SRR9206169.asm1 (Gibbons-Lab/2021_microbiome_course_data): Fructose and mannose metabolism
Organism: an organism or community that the file does not name
5 reactions and 4 genes.
The model file names no subsystems; reactions are grouped by the subsystem or pathway that their identifiers have in BiGG, VMH, KEGG or MetaCyc, so a group may be only a fragment of its pathway.

1. CD6P
   CTP + D-Fructose 6-phosphate → CDP + D-Fructose 1,6-bisphosphate + H+  (cytosol)
   Genes: k141_15_108

2. D Fructose 1 phosphate D glyceraldehyde 3 phosphate lyase (FBA2), EC 4.1.2.13
   D-Fructose 1-phosphate ⇌ Dihydroxyacetone phosphate + D-Glyceraldehyde  (cytosol)
   Genes: k141_76_293

3. ID6P
   D-Fructose 6-phosphate + ITP → D-Fructose 1,6-bisphosphate + H+ + IDP  (cytosol)
   Genes: k141_15_108

4. Mannose 1 phosphate guanylyltransferase (MAN1PT), EC 2.7.7.13
   GTP + H+ + D-Mannose 1-phosphate → GDP-D-mannose + Diphosphate  (cytosol)
   Genes: k141_25_142 or k141_78_1

5. UTP:D-fructose-6-phosphate 1-phosphotransferase EC:2.7.1.11 (r0191)
   D-Fructose 6-phosphate + UTP → D-Fructose 1,6-bisphosphate + H+ + UDP  (cytosol)
   Genes: k141_15_108